# Purine metabolism - Microbacterium sp. PAMC21962
KEGG pathway micp00230
Organism: Microbacterium sp. PAMC21962 (Prokaryotes > Bacteria > Actinomycetota > Microbacterium)
Genes are placed on KEGG's reference pathway by orthology. The organism may not use every step.
Only part of this genome's gene assignments is listed here.
Class: Metabolism > Nucleotide metabolism

Reactions:
  5'-Phosphoribosyl-N-formylglycinamide => 2-(Formamido)-N1-(5'-phosphoribosyl)acetamidine. ATP + 5'-Phosphoribosyl-N-formylglycinamide + L-Glutamine + H2O <=> ADP + Orthophosphate + 2-(Formamido)-N1-(5'-phosphoribosyl)acetamidine + L-Glutamate (R04463, EC 6.3.5.3). Catalysed by phosphoribosylformylglycinamidine synthase subunit PurL: purL (KY498_12470).
  2-(Formamido)-N1-(5'-phosphoribosyl)acetamidine => Aminoimidazole ribotide. ATP + 2-(Formamido)-N1-(5'-phosphoribosyl)acetamidine <=> ADP + Orthophosphate + Aminoimidazole ribotide (R04208, EC 6.3.3.1). Catalysed by phosphoribosylformylglycinamidine cyclo-ligase: purM (KY498_12610).
  Adenine => Hypoxanthine. Adenine + H2O <=> Hypoxanthine + Ammonia (R01244, EC 3.5.4.2). Catalysed by adenine deaminase: add (KY498_11045).
  Hypoxanthine => IMP. IMP + Diphosphate <=> Hypoxanthine + 5-Phospho-alpha-D-ribose 1-diphosphate (R01132, EC 2.4.2.8). Catalysed by hypoxanthine phosphoribosyltransferase: hpt (KY498_13050).
  Xanthine => Xanthosine 5'-phosphate. Xanthosine 5'-phosphate + Diphosphate <=> Xanthine + 5-Phospho-alpha-D-ribose 1-diphosphate (R02142, EC 2.4.2.8). Catalysed by hypoxanthine phosphoribosyltransferase: hpt.
  ADP => dADP. dADP + Thioredoxin disulfide + H2O <=> Thioredoxin + ADP (R02017, EC 1.17.4.1). Catalysed by ribonucleoside-diphosphate reductase alpha chain: nrdE (KY498_05680).
  Guanine => GMP. GMP + Diphosphate <=> Guanine + 5-Phospho-alpha-D-ribose 1-diphosphate (R01229, EC 2.4.2.8). Catalysed by hypoxanthine phosphoribosyltransferase: hpt.
  GDP => dGDP. dGDP + Thioredoxin disulfide + H2O <=> GDP + Thioredoxin (R02019, EC 1.17.4.1). Catalysed by ribonucleoside-diphosphate reductase alpha chain: nrdE.
  alpha-D-Ribose 1-phosphate <=> D-Ribose 5-phosphate (R01057, EC 5.4.2.2). Catalysed by phosphoglucomutase: pgm (KY498_09270).
